Glyoxylate and dicarboxylate metabolism in an organism or community that the file does not name
Subsystem of ModelinRefCondition_4ahmmp (SystemsBioinformatics/cbmpy), a genome-scale metabolic model of an organism or community that the file does not name. It holds 5 reactions.
The model file names no subsystems; reactions are grouped by the subsystem or pathway that their identifiers have in BiGG, VMH, KEGG or MetaCyc, so a group may be only a fragment of its pathway.

- 4-Hydroxy-2-oxoglutarate <-> Pyruvate + Glyoxylate in the cytosol. 2-dehydro-3-deoxy-phosphogluconate aldolase (EC 4.1.3.16, 4.1.3.42), no gene assigned.
- Glyoxylate + L-Serine <-> Glycine + Hydroxypyruvate in the cytosol. serine-glyoxilate aminotransferase (EC 2.6.1.45), no gene assigned.
- O2 + H2O + Glyoxylate <-> H+ + Hydrogen peroxide + Oxalate in the cytosol. glyoxylate dehydrogenase (EC 1.2.3.5), no gene assigned.
- O2 + Glycolate -> Hydrogen peroxide + Glyoxylate in the cytosol. Glycolate oxidase (EC 1.1.3.15), no gene assigned.
- 2 Ferricytochrome c6 [periplasm] + Formate [cytosol] -> H+ [cytosol] + CO2 [cytosol] + 2 Ferrocytochrome c6 [periplasm]. Formate Dehydrogenase (ferrocytochrome c6) (periplasm), no gene assigned.